One subsystem of Draft_meliloti_refined_model (diCenzo-GC/Tn-Core), a genome-scale metabolic model of an organism or community that the file does not name: 7 reactions and 9 genes.
The model file names no subsystems; reactions are grouped by the subsystem or pathway that their identifiers have in BiGG, VMH, KEGG or MetaCyc, so a group may be only a fragment of its pathway.

1. dTTP:alpha-D-glucose-1-phosphate thymidylyltransferase, EC 2.7.7.24
   Glucose-1-phosphate + TTP <=> PPi + dTDPglucose  (cytosol)
   Genes: smb21324
   Note: PROTEIN_ASSOCIATION:smb21324

2. dTDPglucose 4,6-hydro-lyase, EC 4.2.1.46
   dTDPglucose => H2O + dTDP-4-oxo-6-deoxy-D-glucose  (cytosol)
   Genes: smb21326
   Note: PROTEIN_ASSOCIATION:(smb21326 or smb21426)

3. dTDP-4-dehydro-6-deoxy-D-glucose 3,5-epimerase, EC 5.1.3.13
   dTDP-4-oxo-6-deoxy-D-glucose <=> dTDP-4-oxo-L-rhamnose  (cytosol)
   Genes: smb21325
   Note: PROTEIN_ASSOCIATION:(smb21325 or smb21428)

4. dTDP-6-deoxy-L-mannose:NADP+ 4-oxidoreductase, EC 1.1.1.133
   NADP + dTDP-rhamnose <=> H+ + NADPH + dTDP-4-oxo-L-rhamnose  (cytosol)
   Genes: smb21327 or smb21327
   Note: PROTEIN_ASSOCIATION:(smb21327 or smb21327)

5. 1D 1 Guanidino 3 amino 1 3 dideoxy scyllo inositol pyruvate aminotransferase, EC 2.6.1.56
   Pyruvate + 1D-1-Guanidino-3-amino-1,3-dideoxy-scyllo-inositol <=> L-Alanine + 1D-1-Guanidino-1-deoxy-3-dehydro-scyllo-inositol  (cytosol)
   Genes: smc04323
   Note: PROTEIN_ASSOCIATION:smc04323

6. 1D myo Inositol 3 phosphate phosphohydrolase, EC 3.1.3.25
   H2O + Inositol 3-phosphate => Phosphate + L-Inositol  (cytosol)
   Genes: smb20362 or smc03994 or smb20150
   Note: PROTEIN_ASSOCIATION:(smb20362 or smc03994 or smb20150)

7. ATP:D-glucose 6-phosphotransferase, EC 2.7.1.1, 2.7.1.2
   ATP + D-Glucose <=> H+ + ADP + D-glucose-6-phosphate  (cytosol)
   Genes: smc02835
   Note: PROTEIN_ASSOCIATION:smc02835

Subsystem: Streptomycin biosynthesis